Cardiolipin Biosynthesis CL(i-12:0/i-19:0/a-13:0/i-19:0) (SMP0053355, PW054263)

Organism: Homo sapiens
Category: Disease

Summary:
Cardiolipin (CL) is an important component of the inner mitochondrial membrane where it constitutes about 20% of the total lipid composition. It is essential for the optimal function of numerous enzymes that are involved in mitochondrial energy metabolism. (Wikipedia) Cardiolipin biosynthesis occurs mainly in the mitochondria, but there also exists an alternative synthesis route for CDP-diacylglycerol that takes place in the endoplasmic reticulum. This second route may supplement this pathway. All membrane-localized enzymes are coloured dark green in the image. First, dihydroxyacetone phosphate (or glycerone phosphate) from glycolysis is used by the cytosolic enzyme glycerol-3-phosphate dehydrogenase [NAD(+)] to synthesize sn-glycerol 3-phosphate. Second, the mitochondrial outer membrane enzyme glycerol-3-phosphate acyltransferase esterifies an acyl-group to the sn-1 position of sn-glycerol 3-phosphate to form 1-acyl-sn-glycerol 3-phosphate (lysophosphatidic acid or LPA). Third, the enzyme 1-acyl-sn-glycerol-3-phosphate acyltransferase converts LPA into phosphatidic acid (PA or 1,2-diacyl-sn-glycerol 3-phosphate) by esterifying an acyl-group to the sn-2 position of the glycerol backbone. PA is then transferred to the inner mitochondrial membrane to continue cardiolipin synthesis. Fourth, magnesium-dependent phosphatidate cytidylyltransferase catalyzes the conversion of PA into CDP-diacylglycerol. Fifth, CDP-diacylglycerol--glycerol-3-phosphate 3-phosphatidyltransferase synthesizes phosphatidylglycerophosphate (PGP). Sixth, phosphatidylglycerophosphatase and protein-tyrosine phosphatase dephosphorylates PGP to form phosphatidylglycerol (PG). Last, cardiolipin synthase catalyzes the synthesis of cardiolipin by transferring a phosphatidyl group from a second CDP-diacylglycerol to PG. It requires a divalent metal cation cofactor. Newly synthesized cardiolipins undergo remodeling, a process carried out by the enzyme tafazzin. A mutated tafazzin gene disrupts this post-synthetic remodeling and causes Barth syndrome (BTHS), an X-linked human disease (PMID: 16973164). BTHS patients seem to lack acyl specificity and consequently, many potential cardiolipin species can exist (PMID: 16226238).

Proteins:
Phosphatidate cytidylyltransferase 2 (CDS2, O95674); Cardiolipin synthase (CRLS1, Q9UJA2); CDP-diacylglycerol--glycerol-3-phosphate 3-phosphatidyltransferase, mitochondrial (PGS1, Q32NB8); Glycerol-3-phosphate acyltransferase 1, mitochondrial (GPAM, Q9HCL2); Glycerol-3-phosphate dehydrogenase [NAD(+)], cytoplasmic (GPD1, P21695); Phosphatidylglycerophosphatase and protein-tyrosine phosphatase 1 (PTPMT1, Q8WUK0); 1-acyl-sn-glycerol-3-phosphate acyltransferase epsilon (AGPAT5, Q9NUQ2)

Metabolites:
CDP-DG(a-13:0/i-19:0); CDP-DG(i-12:0/i-19:0); CL(i-12:0/i-19:0/a-13:0/i-19:0); Coenzyme A; Cytidine monophosphate; Cytidine triphosphate; Dihydroxyacetone phosphate; Glycerol 3-phosphate; Hydrogen Ion; Isododecanoyl-CoA; Isononadecanoyl-CoA; LPA(i-12:0/0:0); NAD; NADH; PA(i-12:0/i-19:0); PG(i-12:0/i-19:0); PGP(i-12:0/i-19:0); Phosphate; Pyrophosphate; Water

Reactions:
1. NADH + Dihydroxyacetone phosphate + Hydrogen Ion => NAD + Glycerol 3-phosphate; catalysed by Glycerol-3-phosphate dehydrogenase [NAD(+)], cytoplasmic (GPD1)
2. Isododecanoyl-CoA + Glycerol 3-phosphate => Coenzyme A + LPA(i-12:0/0:0); catalysed by Glycerol-3-phosphate acyltransferase 1, mitochondrial (GPAM)
3. LPA(i-12:0/0:0) + Isononadecanoyl-CoA => Coenzyme A + PA(i-12:0/i-19:0); catalysed by 1-acyl-sn-glycerol-3-phosphate acyltransferase epsilon (AGPAT5)
4. Cytidine triphosphate + PA(i-12:0/i-19:0) => CDP-DG(i-12:0/i-19:0) + Pyrophosphate; catalysed by Phosphatidate cytidylyltransferase 2 (CDS2); EC 2.7.7.41
5. CDP-DG(i-12:0/i-19:0) + Glycerol 3-phosphate => Cytidine monophosphate + PGP(i-12:0/i-19:0); catalysed by CDP-diacylglycerol--glycerol-3-phosphate 3-phosphatidyltransferase, mitochondrial (PGS1); EC 2.7.8.5
6. Water + PGP(i-12:0/i-19:0) => PG(i-12:0/i-19:0) + Phosphate; catalysed by Phosphatidylglycerophosphatase and protein-tyrosine phosphatase 1 (PTPMT1)
7. CDP-DG(a-13:0/i-19:0) + PG(i-12:0/i-19:0) => Cytidine monophosphate + CL(i-12:0/i-19:0/a-13:0/i-19:0); catalysed by Cardiolipin synthase (CRLS1)

Linked pathways:
Glycolysis via Dihydroxyacetone phosphate

References:
PMID 16678169, PMID 21173190, PMID 22409430, PMID 18238778, PMID 16460752, PMID 24549054, PMID 7772607, PMID 14702039, PMID 17974005